One subsystem of Achromobacter xylosoxidans GCA_016027035.1 (cristalzucsd/Achromobacter_xylosoxidans), a genome-scale metabolic model of Achromobacter xylosoxidans: 22 reactions and 38 genes.
The model file names no subsystems; reactions are grouped by the subsystem or pathway that their identifiers have in BiGG, VMH, KEGG or MetaCyc, so a group may be only a fragment of its pathway.

reaction | equation | compartment | EC | gene rule | PMID
3-deoxy-D-arabino-heptulosonate 7-phosphate synthetase | Phosphoenolpyruvate + D-Erythrose 4-phosphate + H2O → Phosphate + 2-Dehydro-3-deoxy-D-arabino-heptonate 7-phosphate | cytoplasm | 2.5.1.54 | G_QPR94363__46__1 or G_QPR98228__46__1 | -
3-dehydroquinate synthase | 2-Dehydro-3-deoxy-D-arabino-heptonate 7-phosphate → Phosphate + 3-Dehydroquinate | cytoplasm | 4.2.3.4 | G_QPR96141__46__1 | -
3-dehydroquinate dehydratase, irreversible | 3-Dehydroquinate → 3-Dehydroshikimate + H2O | cytoplasm | 4.2.1.10 | G_QPR95431__46__1 | -
Shikimate dehydrogenase | H+ + 3-Dehydroshikimate + NADPH ⇌ Shikimate + NADP+ | cytoplasm | 1.1.1.25, 1.1.1.282 | G_QPR95442__46__1 or G_QPR95442__46__1 or G_QPR97813__46__1 or G_QPR96610__46__1 | -
Shikimate kinase | Shikimate + ATP → H+ + ADP + Shikimate 5-phosphate | cytoplasm | 2.7.1.71 | G_QPR96140__46__1 | -
3-phosphoshikimate 1-carboxyvinyltransferase | Phosphoenolpyruvate + Shikimate 5-phosphate ⇌ Phosphate + 5-O-(1-Carboxyvinyl)-3-phosphoshikimate | cytoplasm | 2.5.1.19 | G_QPR94521__46__1 | -
Chorismate synthase | 5-O-(1-Carboxyvinyl)-3-phosphoshikimate → Phosphate + Chorismate | cytoplasm | 4.2.3.5 | G_QPR94148__46__1 | -
Anthranilate synthase | Chorismate + L-Glutamine → H+ + L-Glutamate + Anthranilate + Pyruvate | cytoplasm | 4.1.3.27 | G_QPR95685__46__1 and (G_QPR95684__46__1 or G_QPR95684__46__1 or G_QPR95684__46__1) | -
Anthranilate phosphoribosyltransferase | Anthranilate + 5-Phospho-alpha-D-ribose 1-diphosphate → N-(5-Phospho-D-ribosyl)anthranilate + Diphosphate | cytoplasm | 2.4.2.18 | G_QPR95686__46__1 | -
Phosphoribosylanthranilate isomerase (irreversible) | N-(5-Phospho-D-ribosyl)anthranilate → 1-(2-Carboxyphenylamino)-1-deoxy-D-ribulose 5-phosphate | cytoplasm | 5.3.1.24 | G_QPR94132__46__1 or G_QPR94132__46__1 | -
Indole-3-glycerol-phosphate synthase | H+ + 1-(2-Carboxyphenylamino)-1-deoxy-D-ribulose 5-phosphate → C'-(3-Indolyl)-glycerol 3-phosphate + H2O + CO2 | cytoplasm | 4.1.1.48 | G_QPR95687__46__1 | -
Tryptophan synthase (indoleglycerol phosphate) | C'-(3-Indolyl)-glycerol 3-phosphate → Glyceraldehyde 3-phosphate + Indole | cytoplasm | 4.1.2.8, 4.2.1.20 | (G_QPR92651__46__1 or G_QPR94684__46__1) and (G_QPR94683__46__1 or G_QPR92652__46__1) | -
Tryptophanase (L-tryptophan) | L-Tryptophan + H2O ⇌ Ammonium + Indole + Pyruvate | cytoplasm | 4.1.99.1 | G_QPR94474__46__1 | -
Tryptophan synthase (indole) | L-Serine + Indole → L-Tryptophan + H2O | cytoplasm | 4.2.1.122, 4.2.1.20 | (G_QPR94684__46__1 or G_QPR92651__46__1) and (G_QPR94683__46__1 or G_QPR92652__46__1) | -
Tryptophan synthase (indoleglycerol phosphate) | L-Serine + C'-(3-Indolyl)-glycerol 3-phosphate → Glyceraldehyde 3-phosphate + L-Tryptophan + H2O | cytoplasm | 4.2.1.20 | (G_QPR94684__46__1 or G_QPR92651__46__1) and (G_QPR94683__46__1 or G_QPR92652__46__1) | -
Phenylalanine transaminase | 2-Oxoglutarate + L-Phenylalanine ⇌ Phenylpyruvate + L-Glutamate | cytoplasm | 2.6.1.57, 2.6.1.5, 2.6.1.9, 2.6.1.1 | G_QPR95450__46__1 or G_QPR93996__46__1 or G_QPR93140__46__1 or G_QPR93235__46__1 or G_QPR93235__46__1 or G_QPR92586__46__1 or G_QPR92268__46__1 or G_QPR97839__46__1 or G_QPR97546__46__1 or G_QPR97546__46__1 or G_QPR96358__46__1 or G_QPR96050__46__1 or G_QPR94523__46__1 or G_QPR92564__46__1 or G_QPR95843__46__1 or G_QPR94179__46__1 | -
Tyrosine transaminase | 2-Oxoglutarate + L-Tyrosine ⇌ 3-(4-Hydroxyphenyl)pyruvate + L-Glutamate | cytoplasm | 2.6.1.57, 2.6.1.5, 2.6.1.9, 2.6.1.1 | G_QPR92564__46__1 or G_QPR95059__46__1 | -
Prephenate dehydratase | H+ + Prephenate ⇌ Phenylpyruvate + H2O + CO2 | cytoplasm | 4.2.1.91, 4.2.1.51 | G_QPR92721__46__1 | -
Chorismate mutase | Chorismate → Prephenate | cytoplasm | 5.4.99.5 | G_QPR94524__46__1 | -
Prephenate dehydrogenase | NAD+ + Prephenate → 3-(4-Hydroxyphenyl)pyruvate + NADH + CO2 | cytoplasm | 1.3.1.12 | G_QPR94522__46__1 | -
Quinate dehydrogenase | NAD+ + Quinate → 2 H+ + 3-Dehydroquinate + NADH | cytoplasm | 1.1.1.24, 1.1.1.282 | G_QPR96610__46__1 | -
Quinate dehydrogenase (NADP) | NADP+ + Quinate → 2 H+ + 3-Dehydroquinate + NADPH | cytoplasm | - | G_QPR96610__46__1 | -

Subsystem: Tyrosine, Tryptophan, and Phenylalanine Metabolism